40091.23 (emmamglass/PATHGENN): Methane metabolism
Organism: Helcococcus kunzii
7 reactions and 7 genes.
The model file names no subsystems; reactions are grouped by the subsystem or pathway that their identifiers have in BiGG, VMH, KEGG or MetaCyc, so a group may be only a fragment of its pathway.
Gene identifiers with a prefix, such as apr:Apre_1588, appear to be sequence matches in KEGG and can belong to other species.

1. Phosphofructokinase (rxn34257_c), EC 2.7.1.11
   ATP + D-fructose-6-phosphate <=> ADP + H+ + D-fructose-1,6-bisphosphate  (cytosol)
   Genes: apr:Apre_1588 or fma:FMG_1002

2. Fructose-Bisphosphate Aldolase, Putative (rxn31335_c), EC 4.1.2.13
   Glycerone-phosphate + Glyceraldehyde3-phosphate <=> D-fructose-1,6-bisphosphate  (cytosol)
   Genes: cbar:PATL70BA_0638

3. 5,10-methylenetetrahydromethanopterin:glycine hydroxymethyltransferase (rxn15964_c), EC 2.1.2.-, 2.1.2.1
   H4MPT + L-Serine <=> 5,10-Methylenetetrahydromethanopterin + H2O + Glycine  (cytosol)
   Genes: spoa:EQM13_07960

4. (2S)-Lactyl-2-Diphospho-5'-Guanosine:7,8-Didemethyl-8-Hydroxy-5-Deazariboflavin Lactylphosphotransferase (rxn16235_c), EC 2.7.8.28
   7,8-didemethyl-8-hydroxy-5-deazariboflavin + lactyl-(2)-diphospho-(5')-guanosine => 10-[(2S,3S,4R)-5-{[(1S)-1-carboxylatoethyl phosphonato]oxy}-2,3,4-trihydroxypentyl]-8-hydroxy- 2,4-dioxo-2H,3H,4H,10H-pyrimido[4,5-b]quinolin-3-ide + H+ + GMP  (cytosol)
   Genes: metb:AW729_08505

5. L-glutamate:coenzyme F420-0 ligase (GDP-forming) (rxn16236_c), EC 6.3.2.31
   L-Glutamate + GTP + 10-[(2S,3S,4R)-5-{[(1S)-1-carboxylatoethyl phosphonato]oxy}-2,3,4-trihydroxypentyl]-8-hydroxy- 2,4-dioxo-2H,3H,4H,10H-pyrimido[4,5-b]quinolin-3-ide => Coenzyme F420-1 + Phosphate + GDP + H+  (cytosol)
   Genes: mfv:Mfer_0320

6. L-glutamate:coenzyme F420-1 ligase (GDP-forming) (rxn16237_c), EC 6.3.2.34
   Coenzyme F420-1 + L-Glutamate + GTP => Coenzyme F420 + Phosphate + GDP + H+  (cytosol)
   Genes: mfv:Mfer_0320

7. S-FORMYLGLUTATHIONE-HYDROLASE-RXN (rxn38706_c), EC 3.1.2.12
   S-Formylglutathione + H2O <=> GSH + Formate + H+  (cytosol)
   Genes: pmai:CF386_07450

Genes: apr:Apre_1588, fma:FMG_1002, spoa:EQM13_07960, metb:AW729_08505, pmai:CF386_07450, mfv:Mfer_0320, cbar:PATL70BA_0638